One subsystem of filtered-Reactions.tbl (DriesClose/Validation-PaRMMoSaHN), a genome-scale metabolic model of an organism or community that the file does not name: 23 reactions and 9 genes.

1. D-Fructose-1,6-bisphosphate 1-phosphohydrolase, EC 3.1.3.11
   H2O + D-fructose-1,6-bisphosphate → Phosphate + D-fructose-6-phosphate  (cytosol)
   Genes: KDHFCO_01395

2. D-Fructose 6-phosphate:D-glyceraldehyde-3-phosphate glycolaldehyde transferase, EC 2.2.1.1
   D-fructose-6-phosphate + Glyceraldehyde3-phosphate ⇌ D-Xylulose5-phosphate + D-Erythrose4-phosphate  (cytosol)
   Genes: KDHFCO_04545

3. D-Ribulose-5-phosphate 3-epimerase, EC 5.1.3.1
   D-Ribulose5-phosphate ⇌ D-Xylulose5-phosphate  (cytosol)
   Genes: KDHFCO_11400

4. Sedoheptulose-7-phosphate:D-glyceraldehyde-3-phosphate glycolaldehyde transferase, EC 2.2.1.1
   Glyceraldehyde3-phosphate + Sedoheptulose7-phosphate ⇌ ribose-5-phosphate + D-Xylulose5-phosphate  (cytosol)
   Genes: KDHFCO_04545

5. D-ribose-5-phosphate aldose-ketose-isomerase, EC 5.3.1.6
   ribose-5-phosphate ⇌ D-Ribulose5-phosphate  (cytosol)
   Genes: KDHFCO_13065

6. D-ribose-5-phosphate aldose-ketose-isomerase, EC 5.3.1.6
   alpha-D-Ribose 5-phosphate ⇌ D-Ribulose5-phosphate  (cytosol)
   Genes: KDHFCO_13065

7. sedoheptulose-7-phosphate:D-glyceraldehyde-3-phosphate glycolaldehydetransferase, EC 2.2.1.1
   ribose-5-phosphate + Aminofructose 6-phosphate ⇌ Sedoheptulose7-phosphate + Iminoerythrose 4-phosphate  (cytosol)
   Genes: KDHFCO_04545

8. D-Sedoheptulose-7-phosphate:thiamin diphosphate glycolaldehydetransferase, EC 2.2.1.1
   TPP + Sedoheptulose7-phosphate ⇌ ribose-5-phosphate + 2-(1,2-Dihydroxyethyl)-TPP  (cytosol)
   Genes: KDHFCO_04545

9. D-xylulose-5-phosphate:thiamin diphosphate glycolaldehydetransferase, EC 2.2.1.1
   TPP + D-Xylulose5-phosphate ⇌ Glyceraldehyde3-phosphate + 2-(1,2-Dihydroxyethyl)-TPP  (cytosol)
   Genes: KDHFCO_04545

10. D-glyceraldehyde-3-phosphate aldose-ketose-isomerase, EC 5.3.1.1
   Glyceraldehyde3-phosphate ⇌ Glycerone-phosphate  (cytosol)
   Genes: KDHFCO_07435

11. D-fructose-1,6-bisphosphate D-glyceraldehyde-3-phosphate-lyase (glycerone-phosphate-forming), EC 4.1.2.13, 4.1.2.7
   D-fructose-1,6-bisphosphate ⇌ Glycerone-phosphate + Glyceraldehyde3-phosphate  (cytosol)
   Genes: KDHFCO_11230

12. Sedoheptulose 1,7-bisphosphate D-glyceraldehyde-3-phosphate-lyase, EC 4.1.2.13, 4.1.2.7
   Sedoheptulose 1,7-bisphosphate ⇌ Glycerone-phosphate + D-Erythrose4-phosphate  (cytosol)
   Genes: KDHFCO_11230

13. D-Fructose 1-phosphate D-glyceraldehyde-3-phosphate-lyase, EC 4.1.2.13, 4.1.2.7
   D-fructose-1-phosphate ⇌ Glycerone-phosphate + D-Glyceraldehyde  (cytosol)
   Genes: KDHFCO_11230

14. beta-D-fructose-1,6-bisphosphate D-glyceraldehyde-3-phosphate-lyase (glycerone-phosphate-forming), EC 4.1.2.13, 4.1.2.7
   1,6-di-O-phosphonato-beta-D-fructofuranose ⇌ Glycerone-phosphate + Glyceraldehyde3-phosphate  (cytosol)
   Genes: KDHFCO_11230

15. Sedoheptulose-7-phosphate:D-glyceraldehyde-3-phosphate glycolaldehyde transferase, EC 2.2.1.1
   Glyceraldehyde3-phosphate + Sedoheptulose7-phosphate ⇌ D-Xylulose5-phosphate + alpha-D-Ribose 5-phosphate  (cytosol)
   Genes: KDHFCO_04545

16. beta-D-Fructose 6-phosphate:D-glyceraldehyde-3-phosphate glycolaldehyde transferase, EC 2.2.1.1
   Glyceraldehyde3-phosphate + 6-O-phosphonato-beta-D-fructofuranose ⇌ D-Xylulose5-phosphate + D-Erythrose4-phosphate  (cytosol)
   Genes: KDHFCO_04545

17. sedoheptulose-7-phosphate:D-glyceraldehyde-3-phosphate glycolaldehydetransferase, EC 2.2.1.1
   Aminofructose 6-phosphate + alpha-D-Ribose 5-phosphate ⇌ Sedoheptulose7-phosphate + Iminoerythrose 4-phosphate  (cytosol)
   Genes: KDHFCO_04545

18. D-Sedoheptulose-7-phosphate:thiamin diphosphate glycolaldehydetransferase, EC 2.2.1.1
   TPP + Sedoheptulose7-phosphate ⇌ 2-(1,2-Dihydroxyethyl)-TPP + alpha-D-Ribose 5-phosphate  (cytosol)
   Genes: KDHFCO_04545

19. ATP:3-phospho-D-glycerate 1-phosphotransferase, EC 2.7.2.3
   ATP + 3-Phosphoglycerate ⇌ ADP + 1,3-Bisphospho-D-glycerate  (cytosol)
   Genes: KDHFCO_01325

20. D-Glyceraldehyde-3-phosphate:NADP+ oxidoreductase(phosphorylating), EC 1.2.1.13
   H+ + NADPH + 1,3-Bisphospho-D-glycerate → Phosphate + NADP + Glyceraldehyde3-phosphate  (cytosol)
   Genes: KDHFCO_02840 or KDHFCO_13210

21. beta-D-Fructose 1,6-bisphosphate 1-phosphohydrolase, EC 3.1.3.11
   H2O + 1,6-di-O-phosphonato-beta-D-fructofuranose → Phosphate + 6-O-phosphonato-beta-D-fructofuranose  (cytosol)
   Genes: KDHFCO_01395

22. Fructose-bisphosphatase, EC 3.1.3.11
   H2O + 1,6-di-O-phosphonato-beta-D-fructofuranose → Phosphate + D-fructose-6-phosphate  (cytosol)
   Genes: KDHFCO_01395

23. Ribulose Phosphate 3 Epimerase, EC 5.1.3.1
   L-ribulose-5-phosphate ⇌ L-Xylulose 5-phosphate  (cytosol)
   Genes: KDHFCO_11400

Subsystem: Calvin-Benson-Bassham cycle